Metabolic pathways - Serinus canaria (common canary) (part 11 of 13)
KEGG pathway scan01100
Organism: Serinus canaria (common canary) (Eukaryotes > Animals > Birds > Passeriformes)
Genes are placed on KEGG's reference pathway by orthology. The organism may not use every step.

Further reactions
5-PP-InsP5 <=> 1D-myo-Inositol 1,5-bis(diphosphate) 2,3,4,6-tetrakisphosphate. ATP + 5-PP-InsP5 <=> ADP + 1D-myo-Inositol 1,5-bis(diphosphate) 2,3,4,6-tetrakisphosphate (R08964, EC 2.7.4.24). Catalysed by inositol-hexakisphosphate/diphosphoinositol-pentakisphosphate 1-kinase: PPIP5K1, PPIP5K2.
Calcidiol <=> Secalciferol. Calcidiol + 2 Reduced adrenal ferredoxin + 2 H+ + Oxygen <=> Secalciferol + 2 Oxidized adrenal ferredoxin + H2O (R09516, EC 1.14.15.16). Catalysed by vitamin D3 24-hydroxylase: 103818886.
Calcitriol <=> Calcitetrol. Calcitriol + 2 Reduced adrenal ferredoxin + 2 H+ + Oxygen <=> Calcitetrol + 2 Oxidized adrenal ferredoxin + H2O (R09515, EC 1.14.15.16). Catalysed by vitamin D3 24-hydroxylase: 103818886.
1-Acylglycerol <=> 1-Acyl-sn-glycerol 3-phosphate. ATP + 1-Acylglycerol <=> ADP + 1-Acyl-sn-glycerol 3-phosphate (R02757, EC 2.7.1.94). Catalysed by acylglycerol kinase: AGK (103819699).
1-Acylglycerol <=> 1,2-Diacyl-sn-glycerol. Acyl-CoA + 1-Acylglycerol <=> CoA + 1,2-Diacyl-sn-glycerol (R03755, EC 2.3.1.22). Catalysed by 2-acylglycerol O-acyltransferase 2: MOGAT2 (103823760); 2-acylglycerol O-acyltransferase 1: MOGAT1 (103815447).
1-Acylglycerol <=> 1,2-Diacyl-sn-glycerol. 2,3-Dehydroacyl-CoA + 1-Acylglycerol <=> CoA + 1,2-Diacyl-sn-glycerol (R03756, EC 2.3.1.22). Catalysed by 2-acylglycerol O-acyltransferase 2: MOGAT2; 2-acylglycerol O-acyltransferase 1: MOGAT1.
Lactosylceramide <=> Globotriaosylceramide. H2O + Globotriaosylceramide <=> D-Galactose + Lactosylceramide (R05961, EC 3.2.1.22). Catalysed by alpha-galactosidase: GLA.
Globotriaosylceramide <=> Globoside. H2O + Globoside <=> N-Acetyl-D-galactosamine + Globotriaosylceramide (R05963, EC 3.2.1.52). Catalysed by hexosaminidase: HEXA, HEXB.
Globoside <=> Galactosylgloboside. UDP-D-galactose + Globoside <=> UDP + Galactosylgloboside (R05964, EC 2.4.1.-). Catalysed by beta-1,3-galactosyltransferase 5: B3GALT5.
Galactosylgloboside <=> Monosialylgalactosylgloboside. CMP-N-acetylneuraminate + Galactosylgloboside <=> CMP + Monosialylgalactosylgloboside (R05967, EC 2.4.3.2). Catalysed by beta-galactoside alpha-2,3-sialyltransferase (sialyltransferase 4A): ST3GAL1; beta-galactoside alpha-2,3-sialyltransferase (sialyltransferase 4B): ST3GAL2.
Monosialylgalactosylgloboside <=> V3(NeuAc)2-Gb5Cer. Monosialylgalactosylgloboside + CMP-N-acetylneuraminate <=> V3(NeuAc)2-Gb5Cer + CMP (R13175, EC 2.4.3.8). Catalysed by alpha-N-acetylneuraminate alpha-2,8-sialyltransferase (sialyltransferase 8A): ST8SIA1.
Globoside <=> IV4-alpha-Gal-Gb4Cer. UDP-D-galactose + Globoside <=> UDP + IV4-alpha-Gal-Gb4Cer (R11376, EC 2.4.1.228). Catalysed by lactosylceramide 4-alpha-galactosyltransferase: A4GALT, 103819579.
IV4-alpha-Gal-Gb4Cer <=> NORint. UDP-N-acetyl-D-galactosamine + IV4-alpha-Gal-Gb4Cer <=> UDP + NORint (R11379, EC 2.4.1.79). Catalysed by galactosylgalactosylglucosylceramide beta-D-acetylgalactosaminyltransferase: B3GALNT1.
NORint <=> NOR2 antigen. UDP-D-galactose + NORint <=> UDP + NOR2 antigen (R11377, EC 2.4.1.228). Catalysed by lactosylceramide 4-alpha-galactosyltransferase: A4GALT, 103819579.
GM1 <=> GD1a. CMP-N-acetylneuraminate + GM1 <=> CMP + GD1a (R05942, EC 2.4.3.2). Catalysed by beta-galactoside alpha-2,3-sialyltransferase (sialyltransferase 4A): ST3GAL1; beta-galactoside alpha-2,3-sialyltransferase (sialyltransferase 4B): ST3GAL2.
GD1a <=> GT1a. CMP-N-acetylneuraminate + GD1a <=> CMP + GT1a (R05943, EC 2.4.3.-). Catalysed by alpha-N-acetyl-neuraminate alpha-2,8-sialyltransferase (sialyltransferase 8E): ST8SIA5.
GM2 <=> GM1. GM1 + H2O <=> GM2 + D-Galactose (R06010, EC 3.2.1.23). Catalysed by beta-galactosidase: GLB1.
GM3 <=> GM2. GM2 + H2O <=> GM3 + N-Acetyl-D-galactosamine (R06004, EC 3.2.1.52). Catalysed by hexosaminidase: HEXA, HEXB.
GD1b <=> GT1b. CMP-N-acetylneuraminate + GD1b <=> CMP + GT1b (R05949, EC 2.4.3.2). Catalysed by beta-galactoside alpha-2,3-sialyltransferase (sialyltransferase 4A): ST3GAL1; beta-galactoside alpha-2,3-sialyltransferase (sialyltransferase 4B): ST3GAL2.
GT1b <=> GQ1b. CMP-N-acetylneuraminate + GT1b <=> CMP + GQ1b (R05950, EC 2.4.99.-). Catalysed by alpha-N-acetyl-neuraminate alpha-2,8-sialyltransferase (sialyltransferase 8E): ST8SIA5.
Choline phosphate <=> Choline. Choline phosphate + H2O <=> Choline + Orthophosphate (R06871, EC 3.1.3.75). Catalysed by phosphoethanolamine/phosphocholine phosphatase: PHOSPHO1 (103825423).
Phosphatidylethanolamine <=> Phosphatidate. Phosphatidylethanolamine + H2O <=> Ethanolamine + Phosphatidate (R02051, EC 3.1.4.4). Catalysed by phospholipase D1/2: PLD1; phospholipase D3/4: PLD4.
Phosphatidylethanolamine <=> Phosphatidylserine. Phosphatidylethanolamine + L-Serine <=> Phosphatidylserine + Ethanolamine (R07376, EC 2.7.8.29). Catalysed by phosphatidylserine synthase 2: PTDSS2 (103826812).
CDP-diacylglycerol <=> Phosphatidylglycerophosphate. CDP-diacylglycerol + sn-Glycerol 3-phosphate <=> CMP + Phosphatidylglycerophosphate (R01801, EC 2.7.8.5). Catalysed by CDP-diacylglycerol---glycerol-3-phosphate 3-phosphatidyltransferase: PGS1 (103819926).
CDP-diacylglycerol + Phosphatidylglycerol <=> Cardiolipin. Phosphatidylglycerol + CDP-diacylglycerol <=> Cardiolipin + CMP (R02030, EC 2.7.8.41). Catalysed by cardiolipin synthase (CMP-forming): CRLS1 (103821386).
D-Glucose 6-phosphate <=> D-Glucose. ATP + D-Glucose <=> ADP + D-Glucose 6-phosphate (R00299, EC 2.7.1.1, 2.7.1.2). Catalysed by hexokinase: HK3, 103822724, HKDC1, HK1; glucokinase: GCK.
D-Glucose 6-phosphate <=> D-Glucose. D-Glucose 6-phosphate + H2O <=> D-Glucose + Orthophosphate (R00303, EC 3.1.3.9). Catalysed by glucose-6-phosphatase: G6PC2, G6PC1, G6PC3.
D-Glucose 6-phosphate <=> D-Fructose 6-phosphate (R00771, EC 5.3.1.9). Catalysed by glucose-6-phosphate isomerase: GPI.
D-Glucose 6-phosphate <=> 1D-myo-Inositol 3-phosphate (R07324, EC 5.5.1.4). Catalysed by myo-inositol-1-phosphate synthase: ISYNA1 (103824551).
D-Ornithine <=> 5-Amino-2-oxopentanoic acid. D-Ornithine + H2O + Oxygen <=> 5-Amino-2-oxopentanoic acid + Ammonia + Hydrogen peroxide (R02457, EC 1.4.3.3). Catalysed by D-amino-acid oxidase: DAO.
Lactosylceramide <=> Glucosylceramide. Lactosylceramide + H2O <=> Glucosylceramide + D-Galactose (R03355, EC 3.2.1.23). Catalysed by beta-galactosidase: GLB1.
Asialo-GM1 <=> GM1b. CMP-N-acetylneuraminate + Asialo-GM1 <=> CMP + GM1b (R05957, EC 2.4.3.2). Catalysed by beta-galactoside alpha-2,3-sialyltransferase (sialyltransferase 4A): ST3GAL1; beta-galactoside alpha-2,3-sialyltransferase (sialyltransferase 4B): ST3GAL2.
GM1b <=> GD1c. CMP-N-acetylneuraminate + GM1b <=> CMP + GD1c (R05958). Catalysed by alpha-N-acetyl-neuraminate alpha-2,8-sialyltransferase (sialyltransferase 8E): ST8SIA5.
Lactosylceramide <=> Lactosylceramide sulfate. 3'-Phosphoadenylyl sulfate + Lactosylceramide <=> Adenosine 3',5'-bisphosphate + Lactosylceramide sulfate (R12960, EC 2.8.2.11). Catalysed by galactosylceramide sulfotransferase: GAL3ST1.
Lactosylceramide sulfate <=> Gangliotriaosylceramide-II3 sulfate. Gangliotriaosylceramide-II3 sulfate + H2O <=> Lactosylceramide sulfate + N-Acetyl-D-galactosamine (R12963, EC 3.2.1.52). Catalysed by hexosaminidase: HEXA, HEXB.
Glutathione <=> Cys-Gly. Glutathione + H2O <=> Cys-Gly + L-Glutamate (R00494, EC 3.4.19.13). Catalysed by gamma-glutamyltranspeptidase / glutathione hydrolase: GGT7 (103823662); gamma-glutamyltranspeptidase / glutathione hydrolase / leukotriene-C4 hydrolase: GGT5 (103818008), GGT1 (103818010).
Cys-Gly <=> Glycine + L-Cysteine. Cys-Gly + H2O <=> L-Cysteine + Glycine (R00899, EC 3.4.11.1, 3.4.11.2). Catalysed by aminopeptidase N: ANPEP (103816279); cytosol aminopeptidase: LAP3 (103826143).
Glutathione <=> (5-L-Glutamyl)-L-amino acid. Glutathione + L-Amino acid <=> Cys-Gly + (5-L-Glutamyl)-L-amino acid (R01262, EC 2.3.2.2). Catalysed by gamma-glutamyltranspeptidase / glutathione hydrolase: GGT7; gamma-glutamyltranspeptidase / glutathione hydrolase / leukotriene-C4 hydrolase: GGT5, GGT1.
(5-L-Glutamyl)-L-amino acid <=> 5-Oxoproline. (5-L-Glutamyl)-L-amino acid <=> 5-Oxoproline + L-Amino acid (R03749, EC 4.3.2.9). Catalysed by gamma-glutamylcyclotransferase: GGCT.
Glutathione <=> R-S-Glutathione. RX + Glutathione <=> Halide + R-S-Glutathione (R03522, EC 2.5.1.18). Catalysed by glutathione S-transferase: 103813840, GSTT2B (103817999), 103818000, 103820060, 103820069, 103820080, GSTA1 (103820090), MGST1 (103820485), 103822348, 103822424, MGST2 (103822542), MGST3 (103823372), 115483824, 115484960; prostaglandin-H2 D-isomerase / glutathione transferase: HPGDS (103826041); glutathione S-transferase kappa 1: GSTK1 (103827178); glutathione transferase: LANCL1 (103814574).
R-S-Glutathione <=> R-S-Cysteinylglycine. R-S-Glutathione + H2O <=> R-S-Cysteinylglycine + L-Glutamate (R03916, EC 2.3.2.2). Catalysed by gamma-glutamyltranspeptidase / glutathione hydrolase: GGT7; gamma-glutamyltranspeptidase / glutathione hydrolase / leukotriene-C4 hydrolase: GGT5, GGT1.
R-S-Cysteinylglycine <=> S-Substituted L-cysteine. R-S-Cysteinylglycine + H2O <=> S-Substituted L-cysteine + Glycine (R04951, EC 3.4.11.1, 3.4.11.2). Catalysed by aminopeptidase N: ANPEP; cytosol aminopeptidase: LAP3.
Glutathione disulfide <=> Glutathione. 2 Glutathione + NADP+ <=> Glutathione disulfide + NADPH + H+ (R00115, EC 1.8.1.7). Catalysed by glutathione reductase (NADPH): GSR (103823421).
Glutathione <=> 5-Oxoproline + Cys-Gly. Glutathione <=> Cys-Gly + 5-Oxoproline (R11861, EC 4.3.2.7). Catalysed by glutathione-specific gamma-glutamylcyclotransferase: CHAC2 (103819328), CHAC1 (103826988).
Glutathione disulfide <=> Glutathione. Hydrogen peroxide + 2 Glutathione <=> Glutathione disulfide + 2 H2O (R00274, EC 1.11.1.9). Catalysed by glutathione peroxidase: GPX7 (103815025), GPX1 (103816986), GPX3 (103817314), GPX8 (103821032), GPX2 (103822167).
Glutathione disulfide <=> Glutathione. Insulin + 2 Glutathione <=> Reduced insulin + Glutathione disulfide (R02824, EC 1.8.4.2). Catalysed by protein-disulfide reductase (glutathione): TXNDC12 (103815017).
Glutathione disulfide <=> Glutathione. Lipid hydroperoxide + 2 Glutathione <=> Lipid + Glutathione disulfide + 2 H2O (R03167, EC 1.11.1.12). Catalysed by phospholipid-hydroperoxide glutathione peroxidase: GPX4 (115483836).
Glutathione disulfide <=> Glutathione. Protein dithiol + Glutathione disulfide <=> Protein disulfide + 2 Glutathione (R03915, EC 1.8.4.2). Catalysed by protein-disulfide reductase (glutathione): TXNDC12.
Glutathione disulfide <=> Glutathione. 2 Glutathione + ROOH <=> Glutathione disulfide + H2O + ROH (R12578, EC 1.11.1.27). Catalysed by peroxiredoxin 6: PRDX6.
Lc4Cer <=> 3'-isoLM1. CMP-N-acetylneuraminate + Lc4Cer <=> CMP + 3'-isoLM1 (R06153, EC 2.4.3.6). Catalysed by N-acetyllactosaminide alpha-2,3-sialyltransferase (sialyltransferase 6): ST3GAL3 (103814959); beta-galactoside alpha-2,3-sialyltransferase (sialyltransferase 4C): ST3GAL4 (103822806).
IV2Fuc-Lc4Cer <=> Type IB glycolipid. UDP-D-galactose + IV2Fuc-Lc4Cer <=> UDP + Type IB glycolipid (R06168, EC 2.4.1.37). Catalysed by histo-blood group ABO system transferase: 103821701.
Paragloboside <=> nLc5Cer. UDP-N-acetyl-D-glucosamine + Paragloboside <=> UDP + nLc5Cer (R05975, EC 2.4.1.149). Catalysed by N-acetyllactosaminide beta-1,3-N-acetylglucosaminyltransferase: B3GNT2 (103821345); beta-1,3-N-acetylglucosaminyltransferase 4: B3GNT4 (103818157).
nLc5Cer <=> nLc6Cer. UDP-D-galactose + nLc5Cer <=> UDP + nLc6Cer (R06033, EC 2.4.1.-). Catalysed by beta-1,4-galactosyltransferase 1: B4GALT1; beta-1,4-galactosyltransferase 3: 103827099; beta-1,4-galactosyltransferase 4: B4GALT4.
nLc6Cer <=> (Gal)3 (Glc)1 (GlcNAc)3 (Cer)1. UDP-N-acetyl-D-glucosamine + nLc6Cer <=> UDP + G00077 (R06189, EC 2.4.1.150). Catalysed by N-acetyllactosaminide beta-1,6-N-acetylglucosaminyltransferase: GCNT2 (115483999).
IV2Fuc-nLc4Cer <=> Type II B antigen. UDP-D-galactose + IV2Fuc-nLc4Cer <=> UDP + Type II B antigen (R06029, EC 2.4.1.37). Catalysed by histo-blood group ABO system transferase: 103821701.
IV2Fuc-nLc4Cer <=> III3,IV2Fuc-nLc4Cer. GDP-L-fucose + IV2Fuc-nLc4Cer <=> GDP + III3,IV2Fuc-nLc4Cer (R06095, EC 2.4.1.152, 2.4.1.-). Catalysed by 4-galactosyl-N-acetylglucosaminide 3-alpha-L-fucosyltransferase: FUT9 (103819045); galactoside alpha-1,3-fucosyltransferase 4: FUT4 (103812511).
Paragloboside <=> III3Fuc-nLc4Cer. GDP-L-fucose + Paragloboside <=> GDP + III3Fuc-nLc4Cer (R06025, EC 2.4.1.152, 2.4.1.-). Catalysed by 4-galactosyl-N-acetylglucosaminide 3-alpha-L-fucosyltransferase: FUT9; galactoside alpha-1,3-fucosyltransferase 4: FUT4.
Paragloboside <=> IV4Gala-nLc4-Cer. UDP-D-galactose + Paragloboside <=> UDP + IV4Gala-nLc4-Cer (R11375, EC 2.4.1.228). Catalysed by lactosylceramide 4-alpha-galactosyltransferase: A4GALT, 103819579.
Paragloboside <=> PX2. UDP-N-acetyl-D-galactosamine + Paragloboside <=> UDP + PX2 (R11378, EC 2.4.1.79). Catalysed by galactosylgalactosylglucosylceramide beta-D-acetylgalactosaminyltransferase: B3GALNT1.
Dolichyl diphosphate <=> Dolichyl phosphate. Dolichyl diphosphate + H2O <=> Dolichyl phosphate + Orthophosphate (R01004, EC 3.6.1.43). Catalysed by dolichyldiphosphatase: DOLPP1 (103819146).
Peptide <=> L-Proline. Peptide + H2O <=> L-Proline + Peptide (R00135, EC 3.4.11.5). Catalysed by cytosol aminopeptidase: LAP3.
Pyridoxal <=> Pyridoxal phosphate. Pyridoxal phosphate + H2O <=> Pyridoxal + Orthophosphate (R00173, EC 3.1.3.74). Catalysed by pyridoxal phosphatase: PDXP; pyridoxal phosphate phosphatase PHOSPHO2: PHOSPHO2.
P1,P3-Bis(5'-adenosyl) triphosphate <=> ADP. P1,P3-Bis(5'-adenosyl) triphosphate + H2O <=> ADP + AMP (R00187, EC 3.6.1.29). Catalysed by bis(5'-adenosyl)-triphosphatase: FHIT (103817068); ectonucleotide pyrophosphatase/phosphodiesterase family member 4: ENPP4 (103821119).
4-Hydroxy-2-oxoglutarate <=> Glyoxylate. 4-Hydroxy-2-oxoglutarate <=> Pyruvate + Glyoxylate (R00470, EC 4.1.3.16). Catalysed by 4-hydroxy-2-oxoglutarate aldolase: HOGA1.
L-Asparagine <=> L-Aspartate. L-Asparagine + H2O <=> L-Aspartate + Ammonia (R00485, EC 3.5.1.1). Catalysed by L-asparaginase / beta-aspartyl-peptidase: ASRGL1 (103819756).
L-Asparagine <=> L-Aspartate. ATP + L-Aspartate + L-Glutamine + H2O <=> AMP + Diphosphate + L-Asparagine + L-Glutamate (R00578, EC 6.3.5.4). Catalysed by asparagine synthase (glutamine-hydrolysing): ASNS (103812836).
ITP <=> IDP. ITP + H2O <=> IDP + Orthophosphate (R00719, EC 3.6.1.5). Catalysed by apyrase: ENTPD3, ENTPD1, 103819192, 108962491, ENTPD8.
IDP <=> IMP. IDP + H2O <=> IMP + Orthophosphate (R00961, EC 3.6.1.5, 3.6.1.6). Catalysed by apyrase: ENTPD3, ENTPD1, 103819192, 108962491, ENTPD8; ectonucleoside triphosphate diphosphohydrolase 5/6: ENTPD6, ENTPD5; soluble calcium-activated nucleotidase 1: CANT1; ectonucleoside triphosphate diphosphohydrolase 4: ENTPD4.
ITP <=> IMP. ITP + H2O <=> IMP + Diphosphate (R00720, EC 3.6.1.66). Catalysed by XTP/dITP diphosphohydrolase: ITPA.
ITP <=> IDP. ATP + IDP <=> ADP + ITP (R00722, EC 2.7.4.6). Catalysed by nucleoside-diphosphate kinase: NME4, NME3, 103819810, 103819811, NME6, NME7; adenylate/nucleoside-diphosphate kinase: AK9.
Ethanol <=> Acetaldehyde. Ethanol + NADP+ <=> Acetaldehyde + NADPH + H+ (R00746, EC 1.1.1.2). Catalysed by alcohol dehydrogenase (NADP+): AKR1A1.
Ethanol <=> Acetaldehyde. Ethanol + NAD+ <=> Acetaldehyde + NADH + H+ (R00754, EC 1.1.1.1). Catalysed by S-(hydroxymethyl)glutathione dehydrogenase / alcohol dehydrogenase: 103826034; alcohol dehydrogenase 1/7: 103826032, 103826033, 115483835.
D-Sorbitol <=> D-Fructose. D-Sorbitol + NAD+ <=> D-Fructose + NADH + H+ (R00875, EC 1.1.1.14). Catalysed by L-iditol 2-dehydrogenase: SORD.
P1,P4-Bis(5'-uridyl) tetraphosphate <=> UTP. P1,P4-Bis(5'-uridyl) tetraphosphate + H2O <=> UTP + UMP (R00969, EC 3.6.1.17). Catalysed by bis(5'-nucleosidyl)-tetraphosphatase: NUDT2.
Dolichyl phosphate D-mannose <=> GDP-mannose + Dolichyl phosphate. GDP-mannose + Dolichyl phosphate <=> GDP + Dolichyl phosphate D-mannose (R01009, EC 2.4.1.83). Catalysed by dolichol-phosphate mannosyltransferase: DPM1 (103818894); dolichol phosphate-mannose biosynthesis regulatory protein: DPM2.
D-Ribose <=> D-Ribose 5-phosphate. ATP + D-Ribose <=> ADP + D-Ribose 5-phosphate (R01051, EC 2.7.1.15). Catalysed by ribokinase: RBKS (103821551).
ADP-ribose <=> D-Ribose 5-phosphate. ADP-ribose + H2O <=> AMP + D-Ribose 5-phosphate (R01054, EC 3.6.1.13, 3.6.1.53). Catalysed by manganese-dependent ADP-ribose/CDP-alcohol diphosphatase: ADPRM (103823912); ADP-ribose diphosphatase / 8-oxo-dGDP phosphatase / ADP-D-ribose pyrophosphorylase: NUDT5 (103813570); ADP-ribose diphosphatase: NUDT9 (103826094).
Histamine <=> L-Histidine. L-Histidine <=> Histamine + CO2 (R01167, EC 4.1.1.22). Catalysed by histidine decarboxylase: HDC (103816036).
P1,P4-Bis(5'-guanosyl) tetraphosphate <=> GTP. P1,P4-Bis(5'-guanosyl) tetraphosphate + H2O <=> GTP + GMP (R01232, EC 3.6.1.17). Catalysed by bis(5'-nucleosidyl)-tetraphosphatase: NUDT2.
2-Oxosuccinamate <=> Oxaloacetate. 2-Oxosuccinamate + H2O <=> Oxaloacetate + Ammonia (R00348, EC 3.5.1.3). Catalysed by omega-amidase: NIT2.
Acyl-[acyl-carrier protein] <=> trans-2,3-Dehydroacyl-[acyl-carrier protein]. Acyl-[acyl-carrier protein] + NADP+ <=> trans-2,3-Dehydroacyl-[acyl-carrier protein] + NADPH + H+ (R01404, EC 1.3.1.-). Catalysed by fatty acid synthase, animal type: FASN; mitochondrial enoyl-[acyl-carrier protein] reductase / trans-2-enoyl-CoA reductase: MECR.
D-Xylose <=> Xylitol. Xylitol + NADP+ <=> D-Xylose + NADPH + H+ (R01431, EC 1.1.1.21). Catalysed by aldehyde reductase: 103820473, 103820474, 103820475, 103820479, 103820526.
Cob(I)alamin <=> Cobamide coenzyme. ATP + Cob(I)alamin <=> Triphosphate + Cobamide coenzyme (R01492, EC 2.5.1.17). Catalysed by cob(I)alamin adenosyltransferase: MMAB.
Deoxycytidine <=> dCMP. dCMP + H2O <=> Deoxycytidine + Orthophosphate (R01664, EC 3.1.3.5, 3.1.3.89). Catalysed by 5'-nucleotidase: NT5C2, NT5M, NT5C, NT5C1B, 103822721, NT5C1A, 103826746; 5'-deoxynucleotidase: HDDC2; 5'-nucleotidase: NT5E.
Deoxycytidine <=> dCMP. ATP + Deoxycytidine <=> ADP + dCMP (R01666, EC 2.7.1.74). Catalysed by deoxycitidine/deoxyadenosine/deoxyguanosine kinase: 103817288, DCK.
Butanoic acid <=> Butanoyl-CoA. ATP + Butanoic acid + CoA <=> AMP + Diphosphate + Butanoyl-CoA (R01176, EC 6.2.1.2). Catalysed by medium-chain acyl-CoA synthetase: 103817691, 103817888.
Pyridoxal <=> 4-Pyridoxate. Pyridoxal + Oxygen + H2O <=> 4-Pyridoxate + Hydrogen peroxide (R01709, EC 1.2.3.1). Catalysed by aldehyde oxidase: AOX1.
(R)-S-Lactoylglutathione <=> (R)-Lactate. (R)-S-Lactoylglutathione + H2O <=> Glutathione + (R)-Lactate (R01736, EC 3.1.2.6). Catalysed by hydroxyacylglutathione hydrolase: HAGH (103817575).
D-Sorbitol <=> alpha-D-Glucose. D-Sorbitol + NADP+ <=> alpha-D-Glucose + NADPH + H+ (R01787, EC 1.1.1.21). Catalysed by aldehyde reductase: 103820473, 103820474, 103820475, 103820479, 103820526.
Sedoheptulose <=> Sedoheptulose 7-phosphate. ATP + Sedoheptulose <=> ADP + Sedoheptulose 7-phosphate (R01844, EC 2.7.1.14). Catalysed by sedoheptulokinase: SHPK (103820153).
D-Glucosamine <=> D-Glucosamine 6-phosphate. ATP + D-Glucosamine <=> ADP + D-Glucosamine 6-phosphate (R01961, EC 2.7.1.1). Catalysed by hexokinase: HK3, 103822724, HKDC1, HK1.
Imidazole-4-acetaldehyde <=> Imidazole-4-acetate. Imidazole-4-acetaldehyde + NAD+ + H2O <=> Imidazole-4-acetate + NADH + H+ (R04065, EC 1.2.1.3). Catalysed by aldehyde dehydrogenase (NAD+): ALDH2, 103820318, 103825293; aldehyde dehydrogenase family 9 member A1: ALDH9A1; aldehyde dehydrogenase family 7 member A1: ALDH7A1.
Histamine <=> N-Methylhistamine. S-Adenosyl-L-methionine + Histamine <=> S-Adenosyl-L-homocysteine + N-Methylhistamine (R02155, EC 2.1.1.8). Catalysed by histamine N-methyltransferase: 103814270.
N-Methylhistamine <=> Methylimidazole acetaldehyde. N-Methylhistamine + H2O + Oxygen <=> Methylimidazole acetaldehyde + Ammonia + Hydrogen peroxide (R04674, EC 1.4.3.4). Catalysed by monoamine oxidase: 103815768, 103815769.
Methylimidazole acetaldehyde <=> Methylimidazoleacetic acid. Methylimidazole acetaldehyde + NAD+ + H2O <=> Methylimidazoleacetic acid + NADH + H+ (R04996, EC 1.2.1.5). Catalysed by aldehyde dehydrogenase (NAD(P)+): ALDH3B1, 103822173.
5alpha-Pregnane-3,20-dione <=> Progesterone. 5alpha-Pregnane-3,20-dione + NADP+ <=> Progesterone + NADPH + H+ (R02208, EC 1.3.1.22). Catalysed by 3-oxo-5-alpha-steroid 4-dehydrogenase 1: SRD5A1; 3-oxo-5-alpha-steroid 4-dehydrogenase 2: SRD5A2; 3-oxo-5-alpha-steroid 4-dehydrogenase 3 / polyprenol reductase: SRD5A3.
Prostaglandin H2 <=> Prostaglandin G2. Prostaglandin H2 + Acceptor + H2O <=> Prostaglandin G2 + Reduced acceptor (R00073, EC 1.14.99.1). Catalysed by prostaglandin-endoperoxide synthase 1: PTGS1 (103818937); prostaglandin-endoperoxide synthase 2: PTGS2 (103814802).
Prostaglandin G2 <=> Arachidonate. Arachidonate + 2 Oxygen <=> Prostaglandin G2 (R01590, EC 1.14.99.1). Catalysed by prostaglandin-endoperoxide synthase 1: PTGS1; prostaglandin-endoperoxide synthase 2: PTGS2.
Arachidonate <=> Phosphatidylcholine. Phosphatidylcholine + H2O <=> 1-Acyl-sn-glycero-3-phosphocholine + Arachidonate (R01317, EC 3.1.1.4). Catalysed by secretory phospholipase A2: PLA2G10, PLA2G1B, PLA2G3, PROCA1, PLA2G12B, 103824340, 103824355, 103824356, PLA2G12A, 103827085, 115484461; phospholipase B1, membrane-associated: PLB1; cytosolic phospholipase A2: PLA2G4A, PLA2G4F, 103826647, 103826648, 103826650, 103826977, 103826978, 103826979, 103826981, PLA2G4B; calcium-independent phospholipase A2: PLA2G6.
12(S)-HPETE <=> Hepoxilin A3 (R07039, EC 5.4.4.7). Catalysed by hydroperoxy icosatetraenoate dehydratase/isomerase: 103824640.
12(S)-HPETE <=> Hepoxilin B3 (R07040, EC 5.4.4.7). Catalysed by hydroperoxy icosatetraenoate dehydratase/isomerase: 103824640.
Arachidonate <=> 14,15-EET. Arachidonate + Oxygen + NADPH + H+ <=> 14,15-EET + NADP+ + H2O (R07048, EC 1.14.14.1). Catalysed by cytochrome P450 family 2 subfamily C: 103813978, 103819903; cytochrome P450 family 2 subfamily J: 103815060, CYP2J19 (103815209).
14,15-EET <=> 14,15-DHET. 14,15-EET + H2O <=> 14,15-DHET (R07108, EC 3.3.2.10). Catalysed by soluble epoxide hydrolase / lipid-phosphate phosphatase: EPHX2.
Arachidonate <=> 11,12-EET. Arachidonate + Oxygen + NADPH + H+ <=> 11,12-EET + NADP+ + H2O (R07050, EC 1.14.14.1). Catalysed by cytochrome P450 family 2 subfamily C: 103813978, 103819903; cytochrome P450 family 2 subfamily J: 103815060, CYP2J19.
11,12-EET <=> 11,12-DHET. 11,12-EET + H2O <=> 11,12-DHET (R07109, EC 3.3.2.10). Catalysed by soluble epoxide hydrolase / lipid-phosphate phosphatase: EPHX2.
Arachidonate <=> 8,9-EET. Arachidonate + Oxygen + NADPH + H+ <=> 8,9-EET + NADP+ + H2O (R07051, EC 1.14.14.1). Catalysed by cytochrome P450 family 2 subfamily C: 103813978, 103819903; cytochrome P450 family 2 subfamily J: 103815060, CYP2J19.
8,9-EET <=> 8,9-DHET. 8,9-EET + H2O <=> 8,9-DHET (R07110, EC 3.3.2.10). Catalysed by soluble epoxide hydrolase / lipid-phosphate phosphatase: EPHX2.
Arachidonate <=> 5,6-EET. Arachidonate + Oxygen + NADPH + H+ <=> 5,6-EET + NADP+ + H2O (R07052, EC 1.14.14.1). Catalysed by cytochrome P450 family 2 subfamily C: 103813978, 103819903; cytochrome P450 family 2 subfamily J: 103815060, CYP2J19.
5,6-EET <=> 5,6-DHET. 5,6-EET + H2O <=> 5,6-DHET (R07111, EC 3.3.2.10). Catalysed by soluble epoxide hydrolase / lipid-phosphate phosphatase: EPHX2.
Prostaglandin D2 <=> Prostaglandin H2. Prostaglandin H2 <=> Prostaglandin D2 (R02266, EC 5.3.99.2). Catalysed by prostaglandin-H2 D-isomerase: PTGDS (103819086); prostaglandin-H2 D-isomerase / glutathione transferase: HPGDS.
Thromboxane A2 <=> Prostaglandin H2. Prostaglandin H2 <=> Thromboxane A2 (R02268, EC 5.3.99.5). Catalysed by thromboxane-A synthase: TBXAS1 (103819643).
Nicotinamide-beta-riboside <=> Nicotinamide. Nicotinamide-beta-riboside + Orthophosphate <=> Nicotinamide + alpha-D-Ribose 1-phosphate (R02294, EC 2.4.2.1). Catalysed by purine-nucleoside phosphorylase: PNP.
Nicotinamide-beta-riboside <=> Nicotinamide D-ribonucleotide. Nicotinamide D-ribonucleotide + H2O <=> Nicotinamide-beta-riboside + Orthophosphate (R02323, EC 3.1.3.5). Catalysed by 5'-nucleotidase: NT5C2, NT5M, NT5C, NT5C1B, 103822721, NT5C1A, 103826746; 5'-nucleotidase: NT5E.
Nicotinamide D-ribonucleotide <=> NAD+. NAD+ + H2O <=> AMP + Nicotinamide D-ribonucleotide (R00103, EC 3.6.1.22, 3.6.1.9). Catalysed by ectonucleotide pyrophosphatase/phosphodiesterase family member 1/3: ENPP1, ENPP3; NAD+ diphosphatase: NUDT12, NUDT13.
Nicotinamide D-ribonucleotide <=> NAD+. ATP + Nicotinamide D-ribonucleotide <=> Diphosphate + NAD+ (R00137, EC 2.7.7.1, 2.7.7.18). Catalysed by nicotinamide mononucleotide adenylyltransferase: NMNAT2, NMNAT3, NMNAT1.
Nicotinamide D-ribonucleotide <=> Nicotinamide. Nicotinamide D-ribonucleotide + Diphosphate <=> Nicotinamide + 5-Phospho-alpha-D-ribose 1-diphosphate (R01271, EC 2.4.2.12). Catalysed by nicotinamide phosphoribosyltransferase: NAMPT (103813725).
Nicotinamide-beta-riboside <=> Nicotinamide D-ribonucleotide. ATP + Nicotinamide-beta-riboside <=> ADP + Nicotinamide D-ribonucleotide (R02324, EC 2.7.1.22). Catalysed by nicotinamide/nicotinate riboside kinase: 103816030, NMRK1, NMRK2.
Bilirubin <=> Bilirubin beta-diglucuronide. 2 UDP-glucuronate + Bilirubin <=> 2 UDP + Bilirubin beta-diglucuronide (R02389, EC 2.4.1.17). Catalysed by glucuronosyltransferase: 103814601, 103814779, 103814784, 103825838, 103825989, 108961734.
Bilirubin <=> Biliverdin. Bilirubin + NAD+ <=> Biliverdin + NADH + H+ (R02391, EC 1.3.1.24). Catalysed by biliverdin reductase: BLVRA (103819361).
Bilirubin <=> Biliverdin. Bilirubin + NADP+ <=> Biliverdin + NADPH + H+ (R02393, EC 1.3.1.24). Catalysed by biliverdin reductase: BLVRA.
Deoxycytidine <=> Deoxyuridine. Deoxycytidine + H2O <=> Deoxyuridine + Ammonia (R02485, EC 3.5.4.5). Catalysed by cytidine deaminase: CDA.
Deoxyuridine <=> dUMP. ATP + Deoxyuridine <=> ADP + dUMP (R02099, EC 2.7.1.21). Catalysed by thymidine kinase: TK1, TK2.
Deoxyuridine <=> dUMP. dUMP + H2O <=> Deoxyuridine + Orthophosphate (R02102, EC 3.1.3.5, 3.1.3.89). Catalysed by 5'-nucleotidase: NT5C2, NT5M, NT5C, NT5C1B, 103822721, NT5C1A, 103826746; 5'-deoxynucleotidase: HDDC2; 5'-nucleotidase: NT5E.
Deoxyuridine <=> Uracil. Deoxyuridine + Orthophosphate <=> Uracil + 2-Deoxy-D-ribose 1-phosphate (R02484, EC 2.4.2.3, 2.4.2.4, 2.4.2.1). Catalysed by uridine phosphorylase: UPP2, UPP1; thymidine phosphorylase: TYMP; purine-nucleoside phosphorylase: PNP.
(R)-S-Lactoylglutathione <=> Methylglyoxal. (R)-S-Lactoylglutathione <=> Glutathione + Methylglyoxal (R02530, EC 4.4.1.5). Catalysed by lactoylglutathione lyase: GLO1 (103818009).
Prostaglandin F2alpha <=> Prostaglandin E2. Prostaglandin F2alpha + NADP+ <=> Prostaglandin E2 + NADPH + H+ (R02581, EC 1.1.1.184, 1.1.1.189). Catalysed by carbonyl reductase 1: CBR1.
Prostaglandin E2 <=> Prostaglandin H2. Prostaglandin H2 <=> Prostaglandin E2 (R02265, EC 5.3.99.3). Catalysed by microsomal prostaglandin-E synthase 2: PTGES2 (103819032); microsomal prostaglandin-E synthase 1: PTGES (103819006); cytosolic prostaglandin-E synthase: PTGES3 (103825032).
N-Trimethyl-2-aminoethylphosphonate <=> CMP-N-trimethyl-2-aminoethylphosphonate. CTP + N-Trimethyl-2-aminoethylphosphonate <=> Diphosphate + CMP-N-trimethyl-2-aminoethylphosphonate (R02590, EC 2.7.7.15). Catalysed by choline-phosphate cytidylyltransferase: PCYT1A, PCYT1B.
CMP-N-trimethyl-2-aminoethylphosphonate <=> Diacylglyceryl-N-trimethyl-2-aminoethylphosphonate. CMP-N-trimethyl-2-aminoethylphosphonate + 1,2-Diacyl-sn-glycerol <=> CMP + Diacylglyceryl-N-trimethyl-2-aminoethylphosphonate (R04922, EC 2.7.8.2). Catalysed by diacylglycerol cholinephosphotransferase: CHPT1; choline/ethanolamine phosphotransferase: CEPT1.
beta-D-Fructose 2,6-bisphosphate <=> beta-D-Fructose 6-phosphate. beta-D-Fructose 2,6-bisphosphate + H2O <=> beta-D-Fructose 6-phosphate + Orthophosphate (R02731, EC 3.1.3.46). Catalysed by 6-phosphofructo-2-kinase / fructose-2,6-biphosphatase 3: PFKFB3 (103822474); fructose-2,6-bisphosphatase: TIGAR (103819602).
